Pathway: Nitrogen cycle - Flammeovirgaceae bacterium
KEGG pathway fbt01310
Organism: Flammeovirgaceae bacterium (Prokaryotes > Bacteria > Bacteroidota > unclassified Flammeovirgaceae)
Projected from a reference pathway through KEGG orthologs, so not all of it need apply to this organism.
Class: Pathway map

This map is essentially the same as map00910 Nitrogen metabolism, but an emphasis here is how chemical compounds are transformed as a biogeochemical cycle and how different microorganisms are involved in specific transformation processes represented by KEGG module M numbers. They include: nitrogen fixation of converting atmospheric nitrogen to ammonia by diazotrophs, such as Rhizobium and Klebsiella, nitrification or oxidation of ammonia to nitrite and nitrate by denitrifying bacteria, such as Nitrosospira, denitrification or reduction of nitrate ultimately to molecular nitrogen by denitrifying bacteria, such as Pseudomonas, dissimilatory nitrate reduction from nitrate to ammonia by many bacteria including Enterobacteria, and annamox or anaerobic ammonium oxidation for conversion of nitrite and ammonium ion directly to molecular nitrogen by certain Planctomycetota. In the nitrogen cycle, eukaryotes are involved only in the energy-consuming assimilatory nitrate reduction. More details of organism groups responsible for each transformation step can be viewed from Taxonomy mapping.

Dissimilatory nitrate reduction, nitrate => ammonia (module M00530, partly present)
Step 1: Nitrate => Nitrite. Nitrite + Acceptor + H2O <=> Nitrate + Reduced acceptor (R00798, EC 1.7.99.-). Catalysed by nitrate reductase (cytochrome): D770_00630. Alternatively: 2 Ferrocytochrome + Nitrate <=> 2 Ferricytochrome + Nitrite + H2O (R03071, EC 1.9.6.1). Catalysed by nitrate reductase (cytochrome): D770_00630.
Step 2: Nitrite => Ammonia. Ammonia + 3 NAD+ + 2 H2O <=> Nitrite + 3 NADH + 3 H+ (R00787, EC 1.7.1.15). Catalysed by nitrite reductase (NADH) large subunit: D770_19025; nitrite reductase (NADH) small subunit: D770_19030. Alternatively: Ammonia + 2 H2O + 6 Ferricytochrome c <=> Nitrite + 6 Ferrocytochrome c + 6 H+ (R05712, EC 1.7.2.2). Catalysed by nitrite reductase (cytochrome c-552): nrfA (D770_00875), nrfA (D770_09995); cytochrome c nitrite reductase small subunit: D770_00870, D770_10000.

Further reactions
Nitric oxide => Nitrous oxide. 2 Nitric oxide + 2 Ferrocytochrome c + 2 H+ <=> Nitrous oxide + 2 Ferricytochrome c + H2O (R00294, EC 1.7.2.5). Catalysed by nitric oxide reductase subunit B: D770_21120.
Nitrous oxide => Nitrogen. Nitrogen + 2 Ferricytochrome c + H2O <=> Nitrous oxide + 2 Ferrocytochrome c + 2 H+ (R02804, EC 1.7.2.4). Catalysed by nitrous-oxide reductase: D770_21185.
Nitrate => Nitrite. Nitrite + H2O + 2 Oxidized ferredoxin <=> Nitrate + 2 Reduced ferredoxin (R00791, EC 1.7.7.2). Catalysed by ferredoxin-nitrate reductase: D770_19050.
